Limonene and pinene degradation in Treponema putidum
Subsystem of 221027.38 (emmamglass/ProbioticsAndWomensHealth), a genome-scale metabolic model of Treponema putidum. It holds 3 reactions and 4 genes.
The model file names no subsystems; reactions are grouped by the subsystem or pathway that their identifiers have in BiGG, VMH, KEGG or MetaCyc, so a group may be only a fragment of its pathway.
Identifiers like trz:GWP43_03535 are KEGG genes, often of other species, which seem to stand in for this genome's matching genes.

1. 4-isopropenyl-7-methyloxepan-2-one lactonohydrolase, EC 3.1.1.83
   (4S,7R)-4-Isopropenyl-7-methyl-2-oxo-oxepanone + H2O => (3S)-6-Hydroxy-3-isopropenyl-heptanoate + H+  (cytosol)
   Genes: trz:GWP43_03535 or kphy:AOZ06_24390

2. Perillyl-alcohol:NAD+ oxidoreductase, EC 1.1.1.144
   Perillyl alcohol + NAD <=> Perillaldehyde + NADH + H+  (cytosol)
   Genes: ag:AAC25032

3. Aldehyde:NAD+ oxidoreductase, EC 1.2.1.3
   Perillaldehyde + H2O + NAD <=> Perillic acid + NADH + 2 H+  (cytosol)
   Genes: tpk:JO40_00990